Metabolic pathways - Rhodoferax mekongensis (part 4 of 8)
KEGG pathway rmk01100
Organism: Rhodoferax mekongensis (Prokaryotes > Bacteria > Betaproteobacteria > Rhodoferax)
Derived from the reference map by orthology, which does not show that the pathway is active here.

[Cysteine biosynthesis, serine => cysteine (module M00021, complete in this genome)]
Step 2: O-Acetyl-L-serine + Hydrogen sulfide <=> L-Cysteine. O-Acetyl-L-serine + Hydrogen sulfide <=> L-Cysteine + Acetate (R00897, EC 2.5.1.47). Catalysed by cysteine synthase: cysK (RAN89_05445).

[Glutathione biosynthesis, glutamate => glutathione (module M00118, complete in this genome)]
Step 1: L-Glutamate <=> gamma-L-Glutamyl-L-cysteine. ATP + L-Glutamate + L-Cysteine <=> ADP + Orthophosphate + gamma-L-Glutamyl-L-cysteine (R00894, EC 6.3.2.2). Catalysed by glutamate---cysteine ligase: gshA (RAN89_04370), gshA (RAN89_16105).
Step 2: gamma-L-Glutamyl-L-cysteine <=> Glutathione. ATP + gamma-L-Glutamyl-L-cysteine + Glycine <=> ADP + Orthophosphate + Glutathione (R00497, EC 6.3.2.3). Catalysed by glutathione synthase: gshB (RAN89_04385).

[Proline degradation, proline => glutamate (module M00970, complete in this genome)]
Step 1: L-Proline <=> (S)-1-Pyrroline-5-carboxylate. L-Proline + Quinone <=> (S)-1-Pyrroline-5-carboxylate + Hydroquinone (R01253, EC 1.5.5.2). Catalysed by RHH-type transcriptional regulator, proline utilization regulon repressor / proline dehydrogenase / delta 1-pyrroline-5-carboxylate dehydrogenase: RAN89_01215.
Step 2: (S)-1-Pyrroline-5-carboxylate <=> L-Glutamate 5-semialdehyde. L-Glutamate 5-semialdehyde <=> (S)-1-Pyrroline-5-carboxylate + H2O (R03314). Non-enzymatic.
Step 3: L-Glutamate 5-semialdehyde <=> L-Glutamate. L-Glutamate 5-semialdehyde + NADP+ + H2O <=> L-Glutamate + NADPH + H+ (R13148, EC 1.2.1.88). Catalysed by RHH-type transcriptional regulator, proline utilization regulon repressor / proline dehydrogenase / delta 1-pyrroline-5-carboxylate dehydrogenase: RAN89_01215.

[GDP-L-Fuc biosynthesis, GDP-Man => GDP-L-Fuc (module M01016, complete in this genome)]
Step 1: GDP-mannose <=> GDP-4-dehydro-6-deoxy-D-mannose. GDP-mannose <=> GDP-4-dehydro-6-deoxy-D-mannose + H2O (R00888, EC 4.2.1.47). Catalysed by GDPmannose 4,6-dehydratase: gmd (RAN89_07465).
Step 2: GDP-4-dehydro-6-deoxy-D-mannose <=> GDP-L-fucose. GDP-L-fucose + NADP+ <=> GDP-4-dehydro-6-deoxy-D-mannose + NADPH + H+ (R05692, EC 1.1.1.271). Catalysed by GDP-L-fucose synthase: RAN89_07460.

[UDP-GlcA/GalA biosynthesis, UDP-Glc => UDP-GlcA => UDP-GalA (module M00999, complete in this genome)]
Step 1: UDP-glucose <=> UDP-glucuronate. UDP-glucose + H2O + 2 NAD+ <=> UDP-glucuronate + 2 NADH + 2 H+ (R00286, EC 1.1.1.22). Catalysed by UDPglucose 6-dehydrogenase: RAN89_07400, RAN89_12475.
Step 2: UDP-glucuronate <=> UDP-D-galacturonate (R01385, EC 5.1.3.6). Catalysed by UDP-glucuronate 4-epimerase: RAN89_05135.

[Cobalamin biosynthesis, aerobic, uroporphyrinogen III => precorrin 2 => cobyrinate a,c-diamide (module M00925, partly present)]
Step 1: Uroporphyrinogen III <=> Precorrin 2. 2 S-Adenosyl-L-methionine + Uroporphyrinogen III <=> 2 S-Adenosyl-L-homocysteine + Precorrin 2 (R03194, EC 2.1.1.107). Catalysed by uroporphyrin-III C-methyltransferase: cobA (RAN89_15805); uroporphyrin-III C-methyltransferase: RAN89_08770.
Step 2: Precorrin 2 <=> Precorrin 3A. S-Adenosyl-L-methionine + Precorrin 2 <=> S-Adenosyl-L-homocysteine + Precorrin 3A + H+ (R03948, EC 2.1.1.130). Catalysed by precorrin-2/cobalt-factor-2 C20-methyltransferase: RAN89_12775.
Step 3: Precorrin 3A <=> Precorrin 3B. Precorrin 3A + Oxygen + NADH + H+ <=> Precorrin 3B + NAD+ + H2O (R05217, EC 1.14.13.83). Catalysed by precorrin-3B synthase: cobG (RAN89_12765).
Step 4: Precorrin 3B <=> Precorrin 4. S-Adenosyl-L-methionine + Precorrin 3B <=> S-Adenosyl-L-homocysteine + Precorrin 4 (R05180, EC 2.1.1.131). Catalysed by precorrin-3B C17-methyltransferase / cobalt-factor III methyltransferase: cobJ (RAN89_12780).
Step 5: Precorrin 4 <=> Precorrin 5. S-Adenosyl-L-methionine + Precorrin 4 <=> S-Adenosyl-L-homocysteine + Precorrin 5 (R05181, EC 2.1.1.133). Catalysed by precorrin-4/cobalt-precorrin-4 C11-methyltransferase: cobM (RAN89_12800).
Step 6: Precorrin 5 <=> Precorrin 6X. Precorrin 6X + Acetate + S-Adenosyl-L-homocysteine <=> Precorrin 5 + S-Adenosyl-L-methionine + H2O (R05219, EC 2.1.1.152). Catalysed by precorrin-6A synthase: cobF (RAN89_12805).
Step 7: Precorrin 6X <=> Precorrin 6Y. Precorrin 6Y + NADP+ <=> Precorrin 6X + NADPH + H+ (R05150, EC 1.3.1.54). Catalysed by precorrin-6A/cobalt-precorrin-6A reductase: RAN89_12785.
Step 8: Precorrin 6Y <=> Precorrin 8X. 2 S-Adenosyl-L-methionine + Precorrin 6Y <=> 2 S-Adenosyl-L-homocysteine + Precorrin 8X + CO2 (R05149, EC 2.1.1.132). Catalysed by precorrin-6B C5,15-methyltransferase / cobalt-precorrin-6B C5,C15-methyltransferase: cbiE (RAN89_12790).
Step 9: Precorrin 8X <=> Hydrogenobyrinate (R05177, EC 5.4.99.61). Catalysed by precorrin-8X/cobalt-precorrin-8 methylmutase: RAN89_12770.
Step 10: Hydrogenobyrinate <=> Hydrogenobyrinate a,c diamide. Hydrogenobyrinate + 2 L-Glutamine + 2 ATP + 2 H2O <=> Hydrogenobyrinate a,c diamide + 2 Orthophosphate + 2 L-Glutamate + 2 ADP (R05224, EC 6.3.5.9). Catalysed by cobyrinic acid a,c-diamide synthase: RAN89_12885.
Step 11: Hydrogenobyrinate a,c diamide <=> Cob(II)yrinate a,c diamide. Hydrogenobyrinate a,c diamide + Cobalt ion + ATP + H2O <=> Cob(II)yrinate a,c diamide + Orthophosphate + ADP + H+ (R05227, EC 6.6.1.2). Catalysed by cobaltochelatase CobN: cobN (RAN89_12840).

[Cobalamin biosynthesis, anaerobic, uroporphyrinogen III => sirohydrochlorin => cobyrinate a,c-diamide (module M00924, partly present)]
Step 1: Uroporphyrinogen III <=> Precorrin 2. Reaction R03194 (cobA, RAN89_08770), as in step 1 of module M00925.
Step 2: Precorrin 2 <=> Sirohydrochlorin. Reaction R03947. No gene is listed for this step.
Step 3: Sirohydrochlorin <=> Cobalt-sirohydrochlorin. Sirohydrochlorin + Cobalt ion <=> Cobalt-sirohydrochlorin + 2 H+ (R05807, EC 4.99.1.3). Catalysed by sirohydrochlorin cobaltochelatase: RAN89_11835.
Step 4: Cobalt-sirohydrochlorin <=> Cobalt-factor III. Cobalt-sirohydrochlorin + S-Adenosyl-L-methionine <=> Cobalt-factor III + S-Adenosyl-L-homocysteine (R05808, EC 2.1.1.151). Catalysed by precorrin-2/cobalt-factor-2 C20-methyltransferase: RAN89_12775.
Step 5: Cobalt-factor III <=> Cobalt-precorrin 4. S-Adenosyl-L-methionine + Cobalt-factor III + Reduced acceptor <=> S-Adenosyl-L-homocysteine + Cobalt-precorrin 4 + Acceptor (R11580, EC 2.1.1.272). Catalysed by precorrin-3B C17-methyltransferase / cobalt-factor III methyltransferase: cobJ.
Step 6: Cobalt-precorrin 4 <=> Cobalt-precorrin 5A. Cobalt-precorrin 4 + S-Adenosyl-L-methionine <=> Cobalt-precorrin 5A + S-Adenosyl-L-homocysteine (R05810, EC 2.1.1.271). Catalysed by precorrin-4/cobalt-precorrin-4 C11-methyltransferase: cobM.
Step 7: Cobalt-precorrin 5A <=> Cobalt-precorrin 5B. Cobalt-precorrin 5A + H2O <=> Cobalt-precorrin 5B + Acetaldehyde (R07772, EC 3.7.1.12). Catalysed by cobalt-precorrin 5A hydrolase: RAN89_12795.
Step 8: Cobalt-precorrin 5B <=> Cobalt-precorrin 6. Reaction R07773. No gene is listed for this step.
Step 9: Cobalt-precorrin 6 <=> Cobalt-dihydro-precorrin 6. Cobalt-precorrin 6 + NADH + H+ <=> Cobalt-dihydro-precorrin 6 + NAD+ (R05812, EC 1.3.1.106). Catalysed by precorrin-6A/cobalt-precorrin-6A reductase: RAN89_12785.
Step 10: Cobalt-dihydro-precorrin 6 <=> Cobalt-precorrin 7. Cobalt-dihydro-precorrin 6 + S-Adenosyl-L-methionine <=> Cobalt-precorrin 7 + S-Adenosyl-L-homocysteine + CO2 (R07774, EC 2.1.1.196). Catalysed by precorrin-6B C5,15-methyltransferase / cobalt-precorrin-6B C5,C15-methyltransferase: cbiE.
Step 11: Cobalt-precorrin 7 <=> Cobalt-precorrin 8. Cobalt-precorrin 7 + S-Adenosyl-L-methionine <=> Cobalt-precorrin 8 + S-Adenosyl-L-homocysteine (R07775, EC 2.1.1.289). Catalysed by precorrin-6B C5,15-methyltransferase / cobalt-precorrin-6B C5,C15-methyltransferase: cbiE.
Step 12: Cobalt-precorrin 8 <=> Cobyrinate (R05814, EC 5.4.99.60). Catalysed by precorrin-8X/cobalt-precorrin-8 methylmutase: RAN89_12770.
Step 13: Cobyrinate <=> Cob(II)yrinate a,c diamide. Cobyrinate + 2 L-Glutamine + 2 ATP + 2 H2O <=> Cob(II)yrinate a,c diamide + 2 L-Glutamate + 2 ADP + 2 Orthophosphate (R05815, EC 6.3.5.11). Catalysed by cobyrinic acid a,c-diamide synthase: RAN89_12885.

[Pentose phosphate pathway (Pentose phosphate cycle) (module M00004, partly present)]
Step 1: beta-D-Glucose 6-phosphate <=> D-Glucono-1,5-lactone 6-phosphate. beta-D-Glucose 6-phosphate + NADP+ <=> D-Glucono-1,5-lactone 6-phosphate + NADPH + H+ (R02736, EC 1.1.1.363, 1.1.1.49). Catalysed by glucose-6-phosphate 1-dehydrogenase: zwf (RAN89_17805). Alternatively: beta-D-Glucose 6-phosphate + NAD+ <=> D-Glucono-1,5-lactone 6-phosphate + NADH + H+ (R10907, EC 1.1.1.363). Catalysed by glucose-6-phosphate 1-dehydrogenase: zwf.
Step 2: D-Glucono-1,5-lactone 6-phosphate <=> 6-Phospho-D-gluconate. Reaction R02035. No gene is listed for this step.
Step 3: 6-Phospho-D-gluconate <=> D-Ribulose 5-phosphate. Reaction R01528 or R10221. No gene is listed for this step.
Step 4: D-Ribulose 5-phosphate <=> D-Xylulose 5-phosphate. Reaction R01529 (rpe), as in step 4 of module M00007.
Step 5: From the product of step 3: D-Ribulose 5-phosphate <=> D-Ribose 5-phosphate. Reaction R01056 (rpiA), as in step 5 of module M00007.
Step 6: D-Ribose 5-phosphate + D-Xylulose 5-phosphate <=> Sedoheptulose 7-phosphate + D-Glyceraldehyde 3-phosphate. Reaction R01641 (tkt), as in step 3 of module M00007.
Step 7: Sedoheptulose 7-phosphate + D-Glyceraldehyde 3-phosphate <=> D-Erythrose 4-phosphate + D-Fructose 6-phosphate. Reaction R08575 (tal), as in step 2 of module M00007.
Step 8: D-Erythrose 4-phosphate + D-Xylulose 5-phosphate <=> D-Fructose 6-phosphate + D-Glyceraldehyde 3-phosphate. Reaction R01067 (tkt), as in step 1 of module M00007.
Step 9: D-Fructose 6-phosphate <=> alpha-D-Glucose 6-phosphate. alpha-D-Glucose 6-phosphate <=> D-Fructose 6-phosphate (R13199, EC 5.3.1.9). Catalysed by glucose-6-phosphate isomerase: pgi (RAN89_17795).
Step 10: alpha-D-Glucose 6-phosphate <=> beta-D-Glucose 6-phosphate (R02739, EC 5.1.3.15, 5.3.1.9). Catalysed by glucose-6-phosphate 1-epimerase: RAN89_03685; glucose-6-phosphate isomerase: pgi.

[Methionine biosynthesis, aspartate => homoserine => methionine (module M00017, partly present)]
Step 1: L-Aspartate <=> 4-Phospho-L-aspartate. Reaction R00480 (RAN89_11015), as in step 1 of module M00016.
Step 2: 4-Phospho-L-aspartate <=> L-Aspartate 4-semialdehyde. Reaction R02291 (asd), as in step 2 of module M00016.
Step 3: L-Aspartate 4-semialdehyde <=> L-Homoserine. Reaction R01773 (RAN89_03480, RAN89_13270), as in step 3 of module M00018. Alternatively: Reaction R01775 (RAN89_03480, RAN89_13270), as in step 3 of module M00018.
Step 4: L-Homoserine <=> O-Succinyl-L-homoserine. Succinyl-CoA + L-Homoserine <=> CoA + O-Succinyl-L-homoserine (R01777, EC 2.3.1.46). Catalysed by homoserine O-acetyltransferase/O-succinyltransferase: RAN89_03275.
Step 5: O-Succinyl-L-homoserine <=> L-Cystathionine. Reaction R03260. No gene is listed for this step.
Step 6: From the product of step 3: L-Homoserine <=> O-Phospho-L-homoserine. Reaction R01771 (RAN89_09235), as in step 4 of module M00018.
Step 7: O-Phospho-L-homoserine <=> L-Cystathionine. Reaction R13363. No gene is listed for this step.
Step 8: L-Cystathionine <=> L-Homocysteine. L-Cystathionine + H2O <=> L-Homocysteine + Ammonia + Pyruvate (R01286, EC 4.4.1.13). Catalysed by cysteine-S-conjugate beta-lyase: RAN89_11330.
Step 9: L-Homocysteine <=> L-Methionine. 5-Methyltetrahydrofolate + L-Homocysteine <=> Tetrahydrofolate + L-Methionine (R00946, EC 2.1.1.13). Catalysed by 5-methyltetrahydrofolate--homocysteine methyltransferase: metH (RAN89_02055), RAN89_02070. Alternatively: 5-Methyltetrahydropteroyltri-L-glutamate + L-Homocysteine <=> Tetrahydropteroyltri-L-glutamate + L-Methionine (R04405, EC 2.1.1.14). Catalysed by 5-methyltetrahydropteroyltriglutamate--homocysteine methyltransferase: RAN89_16295.

[Reductive citrate cycle (Arnon-Buchanan cycle) (module M00173, partly present)]
Step 1: Acetyl-CoA <=> Pyruvate. Reaction R01196 or R10866. No gene is listed for this step.
Step 2: Pyruvate <=> Phosphoenolpyruvate. ATP + Pyruvate + H2O <=> AMP + Phosphoenolpyruvate + Orthophosphate (R00199, EC 2.7.9.2). Catalysed by pyruvate, water dikinase: ppsA (RAN89_13325).
Step 3: Phosphoenolpyruvate <=> Oxaloacetate. Orthophosphate + Oxaloacetate <=> H2O + Phosphoenolpyruvate + CO2 (R00345, EC 4.1.1.31). Catalysed by phosphoenolpyruvate carboxylase: ppc (RAN89_08755).
Step 4: Oxaloacetate <=> (S)-Malate. Reaction R00342 (RAN89_09095), as in step 10 of module M00009.
Step 5: (S)-Malate <=> Fumarate. Reaction R01082 (RAN89_10345), as in step 9 of module M00009.
Step 6: Fumarate <=> Succinate. Reaction R02164 (sdhA, RAN89_09070, sdhC, sdhD), as in step 8 of module M00009.
Step 7: Succinate <=> Succinyl-CoA. Reaction R00405 (sucD, sucC), as in step 7 of module M00009.
Step 8: Succinyl-CoA <=> 2-Oxoglutarate. Reaction R01197. No gene is listed for this step.
Step 9: 2-Oxoglutarate <=> Isocitrate. Reaction R00267 (icd, RAN89_14140), as in step 3 of module M00009.
Step 10: Isocitrate <=> cis-Aconitate. Reaction R01900 (acnB, acnA), as in step 2 of module M00009.
Step 11: cis-Aconitate <=> Citrate. Reaction R01325 (acnB, acnA), as in step 2 of module M00009.
Step 12: Citrate <=> (3S)-Citryl-CoA. Reaction R01322. No gene is listed for this step.
Step 13: (3S)-Citryl-CoA <=> Oxaloacetate + Acetyl-CoA. Reaction R00354. No gene is listed for this step.

[Pimeloyl-ACP biosynthesis, BioC-BioH pathway, malonyl-ACP => pimeloyl-ACP (module M00572, partly present)]
Step 1: Malonyl-[acyl-carrier protein] <=> Malonyl-[acp] methyl ester. S-Adenosyl-L-methionine + Malonyl-[acyl-carrier protein] <=> S-Adenosyl-L-homocysteine + Malonyl-[acp] methyl ester (R09543, EC 2.1.1.197). Catalysed by malonyl-CoA O-methyltransferase: RAN89_06530.
Step 2: Malonyl-[acp] methyl ester <=> 3-Ketoglutaryl-[acp] methyl ester. Malonyl-[acp] methyl ester + Malonyl-[acyl-carrier protein] <=> 3-Ketoglutaryl-[acp] methyl ester + CO2 + Acyl-carrier protein (R10115, EC 2.3.1.179). Catalysed by 3-oxoacyl-[acyl-carrier-protein] synthase II: fabF.
Step 3: 3-Ketoglutaryl-[acp] methyl ester <=> 3-Hydroxyglutaryl-[acp] methyl ester. 3-Ketoglutaryl-[acp] methyl ester + NADPH + H+ <=> 3-Hydroxyglutaryl-[acp] methyl ester + NADP+ (R10116, EC 1.1.1.100). Catalysed by 3-oxoacyl-[acyl-carrier protein] reductase: RAN89_08290, fabG.
Step 4: 3-Hydroxyglutaryl-[acp] methyl ester <=> Enoylglutaryl-[acp] methyl ester. 3-Hydroxyglutaryl-[acp] methyl ester <=> Enoylglutaryl-[acp] methyl ester + H2O (R10117, EC 4.2.1.59). Catalysed by 3-hydroxyacyl-[acyl-carrier-protein] dehydratase: fabZ.
Step 5: Enoylglutaryl-[acp] methyl ester <=> Glutaryl-[acp] methyl ester. Enoylglutaryl-[acp] methyl ester + NADPH + H+ <=> Glutaryl-[acp] methyl ester + NADP+ (R10118, EC 1.3.1.10). Catalysed by enoyl-[acyl-carrier protein] reductase I: fabI.
Step 6: Glutaryl-[acp] methyl ester <=> 3-Ketopimeloyl-[acp] methyl ester. Glutaryl-[acp] methyl ester + Malonyl-[acyl-carrier protein] <=> 3-Ketopimeloyl-[acp] methyl ester + CO2 + Acyl-carrier protein (R10119, EC 2.3.1.179). Catalysed by 3-oxoacyl-[acyl-carrier-protein] synthase II: fabF.
Step 7: 3-Ketopimeloyl-[acp] methyl ester <=> 3-Hydroxypimeloyl-[acp] methyl ester. 3-Ketopimeloyl-[acp] methyl ester + NADPH + H+ <=> 3-Hydroxypimeloyl-[acp] methyl ester + NADP+ (R10120, EC 1.1.1.100). Catalysed by 3-oxoacyl-[acyl-carrier protein] reductase: RAN89_08290, fabG.
Step 8: 3-Hydroxypimeloyl-[acp] methyl ester <=> Enoylpimeloyl-[acp] methyl ester. 3-Hydroxypimeloyl-[acp] methyl ester <=> Enoylpimeloyl-[acp] methyl ester + H2O (R10121, EC 4.2.1.59). Catalysed by 3-hydroxyacyl-[acyl-carrier-protein] dehydratase: fabZ.
Step 9: Enoylpimeloyl-[acp] methyl ester <=> Pimeloyl-[acyl-carrier protein] methyl ester. Enoylpimeloyl-[acp] methyl ester + NADPH + H+ <=> Pimeloyl-[acyl-carrier protein] methyl ester + NADP+ (R10122, EC 1.3.1.10). Catalysed by enoyl-[acyl-carrier protein] reductase I: fabI.
Step 10: Pimeloyl-[acyl-carrier protein] methyl ester <=> Pimeloyl-[acyl-carrier protein]. Reaction R09725. No gene is listed for this step.

[KDO2-lipid A biosynthesis, Raetz pathway, LpxL-LpxM type (module M00060, partly present)]
Step 1: UDP-N-acetyl-alpha-D-glucosamine <=> UDP-3-O-(3-hydroxytetradecanoyl)-N-acetylglucosamine. (3R)-3-Hydroxytetradecanoyl-[acyl-carrier protein] + UDP-N-acetyl-alpha-D-glucosamine <=> Acyl-carrier protein + UDP-3-O-(3-hydroxytetradecanoyl)-N-acetylglucosamine (R04567, EC 2.3.1.129). Catalysed by UDP-N-acetylglucosamine acyltransferase: lpxA (RAN89_09890).
Step 2: UDP-3-O-(3-hydroxytetradecanoyl)-N-acetylglucosamine <=> UDP-3-O-(3-hydroxytetradecanoyl)-D-glucosamine. UDP-3-O-(3-hydroxytetradecanoyl)-N-acetylglucosamine + H2O <=> UDP-3-O-(3-hydroxytetradecanoyl)-D-glucosamine + Acetate (R04587, EC 3.5.1.108). Catalysed by UDP-3-O-[3-hydroxymyristoyl] N-acetylglucosamine deacetylase: lpxC (RAN89_05595).
Step 3: UDP-3-O-(3-hydroxytetradecanoyl)-D-glucosamine <=> UDP-2,3-bis(3-hydroxytetradecanoyl)glucosamine. Reaction R04550. No gene is listed for this step.
Step 4: UDP-2,3-bis(3-hydroxytetradecanoyl)glucosamine <=> Lipid X. UDP-2,3-bis(3-hydroxytetradecanoyl)glucosamine + H2O <=> UMP + Lipid X (R04549, EC 3.6.1.54). Catalysed by UDP-2,3-diacylglucosamine hydrolase: RAN89_10885.
Step 5: UDP-2,3-bis(3-hydroxytetradecanoyl)glucosamine + Lipid X <=> Lipid A disaccharide. UDP-2,3-bis(3-hydroxytetradecanoyl)glucosamine + Lipid X <=> UDP + Lipid A disaccharide (R04606, EC 2.4.1.182). Catalysed by lipid-A-disaccharide synthase: lpxB (RAN89_09895).
Step 6: Lipid A disaccharide <=> 2,3,2'3'-Tetrakis(3-hydroxytetradecanoyl)-D-glucosaminyl-1,6-beta-D-glucosamine 1,4'-bisphosphate. ATP + Lipid A disaccharide <=> ADP + 2,3,2'3'-Tetrakis(3-hydroxytetradecanoyl)-D-glucosaminyl-1,6-beta-D-glucosamine 1,4'-bisphosphate (R04657, EC 2.7.1.130). Catalysed by tetraacyldisaccharide 4'-kinase: lpxK (RAN89_14165).
Step 7: 2,3,2'3'-Tetrakis(3-hydroxytetradecanoyl)-D-glucosaminyl-1,6-beta-D-glucosamine 1,4'-bisphosphate <=> 3-Deoxy-D-manno-octulosonyl-lipid IV(A). 2,3,2'3'-Tetrakis(3-hydroxytetradecanoyl)-D-glucosaminyl-1,6-beta-D-glucosamine 1,4'-bisphosphate + CMP-3-deoxy-D-manno-octulosonate <=> 3-Deoxy-D-manno-octulosonyl-lipid IV(A) + CMP (R04658, EC 2.4.99.12). Catalysed by 3-deoxy-D-manno-octulosonic-acid transferase: RAN89_16590.
Step 8: 3-Deoxy-D-manno-octulosonyl-lipid IV(A) <=> KDO2-lipid IVA. 3-Deoxy-D-manno-octulosonyl-lipid IV(A) + CMP-3-deoxy-D-manno-octulosonate <=> KDO2-lipid IVA + CMP (R05074, EC 2.4.99.13). Catalysed by 3-deoxy-D-manno-octulosonic-acid transferase: RAN89_16590.
Step 9: KDO2-lipid IVA <=> Lauroyl-KDO2-lipid IV(A). Dodecanoyl-[acyl-carrier protein] + KDO2-lipid IVA <=> Lauroyl-KDO2-lipid IV(A) + Acyl-carrier protein (R05146, EC 2.3.1.241). Catalysed by Kdo2-lipid IVA lauroyltransferase/acyltransferase: RAN89_06980, RAN89_06985.
Step 10: Lauroyl-KDO2-lipid IV(A) <=> KDO2-lipid A. Reaction R05075. No gene is listed for this step.

[C5 isoprenoid biosynthesis, non-mevalonate pathway (module M00096, partly present)]
Step 1: D-Glyceraldehyde 3-phosphate + Pyruvate <=> 1-Deoxy-D-xylulose 5-phosphate. Pyruvate + D-Glyceraldehyde 3-phosphate <=> 1-Deoxy-D-xylulose 5-phosphate + CO2 (R05636, EC 2.2.1.7). Catalysed by 1-deoxy-D-xylulose-5-phosphate synthase: dxs (RAN89_09320).
Step 2: 1-Deoxy-D-xylulose 5-phosphate <=> 2-C-Methyl-D-erythritol 4-phosphate. Reaction R05688. No gene is listed for this step.
Step 3: 2-C-Methyl-D-erythritol 4-phosphate <=> 4-(Cytidine 5'-diphospho)-2-C-methyl-D-erythritol. 2-C-Methyl-D-erythritol 4-phosphate + CTP <=> 4-(Cytidine 5'-diphospho)-2-C-methyl-D-erythritol + Diphosphate (R05633, EC 2.7.7.60). Catalysed by 2-C-methyl-D-erythritol 4-phosphate cytidylyltransferase: ispD (RAN89_12655).
Step 4: 4-(Cytidine 5'-diphospho)-2-C-methyl-D-erythritol <=> 2-Phospho-4-(cytidine 5'-diphospho)-2-C-methyl-D-erythritol. 4-(Cytidine 5'-diphospho)-2-C-methyl-D-erythritol + ATP <=> 2-Phospho-4-(cytidine 5'-diphospho)-2-C-methyl-D-erythritol + ADP (R05634, EC 2.7.1.148). Catalysed by 4-diphosphocytidyl-2-C-methyl-D-erythritol kinase: ispE (RAN89_17470).
Step 5: 2-Phospho-4-(cytidine 5'-diphospho)-2-C-methyl-D-erythritol <=> 2-C-Methyl-D-erythritol 2,4-cyclodiphosphate. 2-Phospho-4-(cytidine 5'-diphospho)-2-C-methyl-D-erythritol <=> 2-C-Methyl-D-erythritol 2,4-cyclodiphosphate + CMP (R05637, EC 4.6.1.12). Catalysed by 2-C-methyl-D-erythritol 2,4-cyclodiphosphate synthase: ispF (RAN89_12650).
Step 6: 2-C-Methyl-D-erythritol 2,4-cyclodiphosphate <=> 1-Hydroxy-2-methyl-2-butenyl 4-diphosphate. 2-C-Methyl-D-erythritol 2,4-cyclodiphosphate + 2 Reduced ferredoxin <=> 1-Hydroxy-2-methyl-2-butenyl 4-diphosphate + H2O + 2 Oxidized ferredoxin (R08689, EC 1.17.7.1). Catalysed by (E)-4-hydroxy-3-methylbut-2-enyl-diphosphate synthase: ispG (RAN89_11265). Alternatively: 1-Hydroxy-2-methyl-2-butenyl 4-diphosphate + H2O + Oxidized flavodoxin <=> 2-C-Methyl-D-erythritol 2,4-cyclodiphosphate + Reduced flavodoxin (R10859, EC 1.17.7.3). Catalysed by (E)-4-hydroxy-3-methylbut-2-enyl-diphosphate synthase: ispG.
Step 7: 1-Hydroxy-2-methyl-2-butenyl 4-diphosphate <=> Isopentenyl diphosphate. 1-Hydroxy-2-methyl-2-butenyl 4-diphosphate + 2 Reduced ferredoxin + 2 H+ <=> Isopentenyl diphosphate + 2 Oxidized ferredoxin + H2O (R05884, EC 1.17.7.4). Catalysed by 4-hydroxy-3-methylbut-2-en-1-yl diphosphate reductase: ispH (RAN89_08135).
Step 8: Isopentenyl diphosphate <=> Dimethylallyl diphosphate. Reaction R01123. No gene is listed for this step.

[Formaldehyde assimilation, serine pathway (module M00346, partly present)]
Step 1: Glycine <=> L-Serine. 5,10-Methylenetetrahydrofolate + Glycine + H2O <=> Tetrahydrofolate + L-Serine (R00945, EC 2.1.2.1). Catalysed by glycine hydroxymethyltransferase: glyA (RAN89_10865).
Step 2: L-Serine <=> Hydroxypyruvate. Reaction R00588. No gene is listed for this step.
Step 3: Hydroxypyruvate <=> D-Glycerate. D-Glycerate + NAD+ <=> Hydroxypyruvate + NADH + H+ (R01388, EC 1.1.1.81). Catalysed by glyoxylate/hydroxypyruvate/2-ketogluconate reductase: RAN89_14085; glyoxylate/hydroxypyruvate reductase: RAN89_18410.
Step 4: D-Glycerate <=> 2-Phospho-D-glycerate. D-Glycerate + ATP <=> 2-Phospho-D-glycerate + ADP (R08572, EC 2.7.1.165). Catalysed by glycerate 2-kinase: RAN89_16995.
Step 5: 2-Phospho-D-glycerate <=> Phosphoenolpyruvate. Reaction R00658 (eno), as in step 2 of module M00003.
Step 6: Phosphoenolpyruvate <=> Oxaloacetate. Reaction R00345 (ppc), as in step 3 of module M00173.
Step 7: Oxaloacetate <=> (S)-Malate. Reaction R00342 (RAN89_09095), as in step 10 of module M00009.
Step 8: (S)-Malate <=> L-Malyl-CoA. Reaction R01256. No gene is listed for this step.
Step 9: L-Malyl-CoA <=> Glyoxylate. Reaction R00473. No gene is listed for this step.
Step 10: Glyoxylate <=> Glycine. Reaction R00588. No gene is listed for this step.

[De novo pyrimidine biosynthesis, glutamine (+ PRPP) => UMP (module M00051, partly present)]
Step 1: L-Glutamine <=> Carbamoyl phosphate. 2 ATP + L-Glutamine + HCO3- + H2O <=> 2 ADP + Orthophosphate + L-Glutamate + Carbamoyl phosphate (R00575, EC 6.3.5.5). Catalysed by carbamoyl-phosphate synthase large subunit: carB (RAN89_09920); carbamoyl-phosphate synthase small subunit: carA (RAN89_09910).
Step 2: Carbamoyl phosphate <=> N-Carbamoyl-L-aspartate. Carbamoyl phosphate + L-Aspartate <=> Orthophosphate + N-Carbamoyl-L-aspartate (R01397, EC 2.1.3.2). Catalysed by aspartate carbamoyltransferase catalytic subunit: RAN89_05935.
Step 3: N-Carbamoyl-L-aspartate <=> (S)-Dihydroorotate. (S)-Dihydroorotate + H2O <=> N-Carbamoyl-L-aspartate (R01993, EC 3.5.2.3). Catalysed by dihydroorotase: pyrC (RAN89_05390), RAN89_05940.
Step 4: (S)-Dihydroorotate <=> Orotate. (S)-Dihydroorotate + Quinone <=> Orotate + Hydroquinone (R01868, EC 1.3.5.2). Catalysed by dihydroorotate dehydrogenase: RAN89_10805.
Step 5: Orotate + 5-Phospho-alpha-D-ribose 1-diphosphate <=> Orotidine 5'-phosphate. Orotidine 5'-phosphate + Diphosphate <=> Orotate + 5-Phospho-alpha-D-ribose 1-diphosphate (R01870, EC 2.4.2.10). Catalysed by orotate phosphoribosyltransferase: pyrE (RAN89_01755).
Step 6: Orotidine 5'-phosphate <=> UMP. Orotidine 5'-phosphate <=> UMP + CO2 (R00965, EC 4.1.1.23). Catalysed by orotidine-5'-phosphate decarboxylase: pyrF (RAN89_04155).

[Thiamine biosynthesis, prokaryotes, AIR (+ DXP/glycine) => TMP/TPP (module M00895, partly present)]
Step 1: Sulfur-carrier protein <=> Adenylyl-[sulfur-carrier protein]. Reaction R07459. No gene is listed for this step.
Step 2: Adenylyl-[sulfur-carrier protein] <=> Thiocarboxy-[sulfur-carrier protein]. Reaction R07461. No gene is listed for this step.
Step 3: New starting compound: Glycine <=> Iminoglycine. Glycine + Oxygen <=> Iminoglycine + Hydrogen peroxide (R07463, EC 1.4.3.19). Catalysed by glycine oxidase: RAN89_18500.
Step 4: 1-Deoxy-D-xylulose 5-phosphate + Iminoglycine + Thiocarboxy-[sulfur-carrier protein] <=> 2-[(2R,5Z)-2-Carboxy-4-methylthiazol-5(2H)-ylidene]ethyl phosphate. 1-Deoxy-D-xylulose 5-phosphate + Iminoglycine + Thiocarboxy-[sulfur-carrier protein] <=> 2-[(2R,5Z)-2-Carboxy-4-methylthiazol-5(2H)-ylidene]ethyl phosphate + Sulfur-carrier protein + 2 H2O (R10247, EC 2.8.1.10). Catalysed by thiazole synthase: RAN89_18490.
Step 5: 2-[(2R,5Z)-2-Carboxy-4-methylthiazol-5(2H)-ylidene]ethyl phosphate <=> 2-(2-Carboxy-4-methylthiazol-5-yl)ethyl phosphate. Reaction R09977. No gene is listed for this step.
Step 6: New starting compound: Aminoimidazole ribotide <=> 4-Amino-2-methyl-5-(phosphooxymethyl)pyrimidine. Aminoimidazole ribotide + S-Adenosyl-L-methionine <=> 4-Amino-2-methyl-5-(phosphooxymethyl)pyrimidine + 5'-Deoxyadenosine + L-Methionine + Formate + CO (R03472, EC 4.1.99.17). Catalysed by phosphomethylpyrimidine synthase: thiC (RAN89_18505).
Step 7: 4-Amino-2-methyl-5-(phosphooxymethyl)pyrimidine <=> 4-Amino-5-hydroxymethyl-2-methylpyrimidine diphosphate. ATP + 4-Amino-2-methyl-5-(phosphooxymethyl)pyrimidine <=> ADP + 4-Amino-5-hydroxymethyl-2-methylpyrimidine diphosphate (R04509, EC 2.7.4.7). Catalysed by hydroxymethylpyrimidine/phosphomethylpyrimidine kinase: RAN89_05880; hydroxymethylpyrimidine kinase / phosphomethylpyrimidine kinase / thiamine-phosphate diphosphorylase: thiE (RAN89_18485).
Step 8: 4-Amino-5-hydroxymethyl-2-methylpyrimidine diphosphate + 2-(2-Carboxy-4-methylthiazol-5-yl)ethyl phosphate <=> Thiamin monophosphate. 4-Amino-5-hydroxymethyl-2-methylpyrimidine diphosphate + 2-(2-Carboxy-4-methylthiazol-5-yl)ethyl phosphate <=> Thiamin monophosphate + Diphosphate + CO2 (R10712, EC 2.5.1.3). Catalysed by hydroxymethylpyrimidine kinase / phosphomethylpyrimidine kinase / thiamine-phosphate diphosphorylase: thiE.
Step 9: Thiamin monophosphate <=> Thiamin diphosphate. ATP + Thiamin monophosphate <=> ADP + Thiamin diphosphate (R00617, EC 2.7.4.16). Catalysed by thiamine-monophosphate kinase: thiL (RAN89_00745).

[Leucine degradation, leucine => acetoacetate + acetyl-CoA (module M00036, partly present)]
Step 1: L-Leucine <=> 4-Methyl-2-oxopentanoate. L-Leucine + 2-Oxoglutarate <=> 4-Methyl-2-oxopentanoate + L-Glutamate (R01090, EC 2.6.1.42). Catalysed by branched-chain amino acid aminotransferase: RAN89_01830.
Step 2: 4-Methyl-2-oxopentanoate + Enzyme N6-(lipoyl)lysine => [Dihydrolipoyllysine-residue (2-methylpropanoyl)transferase] S-(3-methylbutanoyl)dihydrolipoyllysine. Reaction R07601 then R07602. No gene is listed for this step.
Step 3: [Dihydrolipoyllysine-residue (2-methylpropanoyl)transferase] S-(3-methylbutanoyl)dihydrolipoyllysine <=> 3-Methylbutanoyl-CoA + Enzyme N6-(dihydrolipoyl)lysine. Reaction R04097. No gene is listed for this step.
Step 4: Enzyme N6-(dihydrolipoyl)lysine <=> Enzyme N6-(lipoyl)lysine. Reaction R07618 (lpdA), as in step 6 of module M00009.
Step 5: From the product of step 3: 3-Methylbutanoyl-CoA <=> 3-Methylcrotonyl-CoA. 3-Methylbutanoyl-CoA + FAD <=> 3-Methylcrotonyl-CoA + FADH2 (R04095, EC 1.3.8.4, 1.3.8.7). Catalysed by acyl-CoA dehydrogenase: RAN89_05305, RAN89_14215; isovaleryl-CoA dehydrogenase: RAN89_18525.
Step 6: 3-Methylcrotonyl-CoA <=> 3-Methylglutaconyl-CoA. ATP + 3-Methylcrotonyl-CoA + HCO3- <=> ADP + Orthophosphate + 3-Methylglutaconyl-CoA (R04138, EC 6.4.1.4). Catalysed by 3-methylcrotonyl-CoA carboxylase alpha subunit: RAN89_18415; 3-methylcrotonyl-CoA carboxylase beta subunit: RAN89_18430.
Step 7: 3-Methylglutaconyl-CoA <=> (S)-3-Hydroxy-3-methylglutaryl-CoA. Reaction R02085. No gene is listed for this step.
Step 8: (S)-3-Hydroxy-3-methylglutaryl-CoA <=> Acetoacetate. (S)-3-Hydroxy-3-methylglutaryl-CoA <=> Acetyl-CoA + Acetoacetate (R01360, EC 4.1.3.4). Catalysed by hydroxymethylglutaryl-CoA lyase: RAN89_18375.

[Ubiquinone biosynthesis, prokaryotes, chorismate (+ polyprenyl-PP) => ubiquinol (module M00117, partly present)]
Step 1: Chorismate <=> 4-Hydroxybenzoate. Reaction R01302. No gene is listed for this step.
Step 2: 4-Hydroxybenzoate + all-trans-Polyprenyl diphosphate <=> 4-Hydroxy-3-polyprenylbenzoate. all-trans-Polyprenyl diphosphate + 4-Hydroxybenzoate <=> 4-Hydroxy-3-polyprenylbenzoate + Diphosphate (R05000, EC 2.5.1.39). Catalysed by 4-hydroxybenzoate polyprenyltransferase: ubiA (RAN89_00935).
Step 3: 4-Hydroxy-3-polyprenylbenzoate <=> 2-Polyprenylphenol. Reaction R04985. No gene is listed for this step.
Step 4: 2-Polyprenylphenol <=> 2-Polyprenyl-6-hydroxyphenol. Reaction R08768. No gene is listed for this step.
Step 5: 2-Polyprenyl-6-hydroxyphenol <=> 2-Polyprenyl-6-methoxyphenol. 2-Polyprenyl-6-hydroxyphenol + S-Adenosyl-L-methionine <=> 2-Polyprenyl-6-methoxyphenol + S-Adenosyl-L-homocysteine (R08769, EC 2.1.1.222). Catalysed by 2-polyprenyl-6-hydroxyphenyl methylase / 3-demethylubiquinone-9 3-methyltransferase: ubiG (RAN89_09420).
Step 6: 2-Polyprenyl-6-methoxyphenol <=> 2-Methoxy-6-all-trans-polyprenyl-1,4-benzoquinol. Reaction R12658. No gene is listed for this step.
Step 7: 2-Methoxy-6-all-trans-polyprenyl-1,4-benzoquinol <=> 5-Methoxy-2-methyl-3-(all-trans-polyprenyl)benzene-1,4-diol. S-Adenosyl-L-methionine + 2-Methoxy-6-all-trans-polyprenyl-1,4-benzoquinol <=> S-Adenosyl-L-homocysteine + 5-Methoxy-2-methyl-3-(all-trans-polyprenyl)benzene-1,4-diol (R09737, EC 2.1.1.201). Catalysed by demethylmenaquinone methyltransferase / 2-methoxy-6-polyprenyl-1,4-benzoquinol methylase: ubiE (RAN89_07670).
Step 8: 5-Methoxy-2-methyl-3-(all-trans-polyprenyl)benzene-1,4-diol <=> 3-Demethylubiquinol. 5-Methoxy-2-methyl-3-(all-trans-polyprenyl)benzene-1,4-diol + Reduced acceptor + Oxygen <=> 3-Demethylubiquinol + Acceptor + H2O (R12067, EC 1.14.99.60). Catalysed by 3-demethoxyubiquinol 3-hydroxylase: coq7 (RAN89_17825).
Step 9: 3-Demethylubiquinol <=> Ubiquinol. S-Adenosyl-L-methionine + 3-Demethylubiquinol <=> S-Adenosyl-L-homocysteine + Ubiquinol (R12657, EC 2.1.1.64). Catalysed by 2-polyprenyl-6-hydroxyphenyl methylase / 3-demethylubiquinone-9 3-methyltransferase: ubiG.

[Pyridoxal phosphate biosynthesis, erythrose-4P => pyridoxal-P (module M00124, partly present)]
Step 1: D-Erythrose 4-phosphate <=> 4-Phospho-D-erythronate. Reaction R01825. No gene is listed for this step.
Step 2: 4-Phospho-D-erythronate <=> 2-Oxo-3-hydroxy-4-phosphobutanoate. Reaction R04210. No gene is listed for this step.
Step 3: 2-Oxo-3-hydroxy-4-phosphobutanoate <=> O-Phospho-4-hydroxy-L-threonine. O-Phospho-4-hydroxy-L-threonine + 2-Oxoglutarate <=> 2-Oxo-3-hydroxy-4-phosphobutanoate + L-Glutamate (R05085, EC 2.6.1.52). Catalysed by phosphoserine aminotransferase: serC.
